heparin degradation in an organism or community that the file does not name
Subsystem of GCA_001314995.1 (dienerlab/2026_strain_course), a genome-scale metabolic model of an organism or community that the file does not name. It holds 5 reactions and 14 genes.

1. 3-D-Glucuronosyl-N2,6-disulfo-beta-D-glucosamine glucuronohydrolase (rxn03110_c0), EC 3.2.1.56
   H2O + 3-D-Glucuronosyl-N2,6-disulfo-beta-D-glucosamine → Glucuronate + N2,6-Disulfo-D-glucosamine  (cytosol)
   Genes: CP012938_1_173 or CP012938_1_1780 or CP012938_1_188 or CP012938_1_3060 or CP012938_1_3186 or CP012938_1_3417 or CP012938_1_43 or CP012938_1_4784

2. N,6-O-Disulfo-D-glucosamine 6-sulfohydrolase (rxn02301_c0), EC 3.1.6.11
   H2O + N2,6-Disulfo-D-glucosamine → H+ + Sulfate + N-Sulfo-D-glucosamine  (cytosol)

3. N-Sulfo-D-glucosamine sulfohydrolase (rxn01441_c0), EC 3.10.1.1
   H2O + N-Sulfo-D-glucosamine → Sulfate + GLUM  (cytosol)
   Genes: CP012938_1_1671 or CP012938_1_2013 or CP012938_1_2250 or CP012938_1_3575 or CP012938_1_3577 or CP012938_1_4782

4. N-Sulfo-D-glucosamine sulfohydrolase (rxn15286_c0), EC 3.10.1.1
   H2O + N-Sulfo-D-glucosamine → Sulfate + beta-D-Glucosamine  (cytosol)
   Genes: CP012938_1_1671 or CP012938_1_2013 or CP012938_1_2250 or CP012938_1_3575 or CP012938_1_3577 or CP012938_1_4782

5. 3-D-Glucuronosyl-N2,6-disulfo-beta-D-glucosamine glucuronohydrolase (rxn15475_c0), EC 3.2.1.56
   H2O + 3-D-Glucuronosyl-N2,6-disulfo-beta-D-glucosamine → N2,6-Disulfo-D-glucosamine + beta-D-Glucuronic acid  (cytosol)
   Genes: CP012938_1_173 or CP012938_1_1780 or CP012938_1_188 or CP012938_1_3060 or CP012938_1_3186 or CP012938_1_3417 or CP012938_1_43 or CP012938_1_4784